Amino sugar and nucleotide sugar metabolism - Xanthomonas oryzae pv. oryzae MAFF 311018
KEGG pathway xom00520
Organism: Xanthomonas oryzae pv. oryzae MAFF 311018 (Prokaryotes > Bacteria > other Gammaproteobacteria > Xanthomonas)
Derived from the reference map by orthology, which does not show that the pathway is active here.
Class: Metabolism > Glycan biosynthesis and metabolism

[UDP-MurNAc biosynthesis, Fru-6P => UDP-MurNAc (module M00995, complete in this genome)]
Step 1: D-Fructose 6-phosphate => D-Glucosamine 6-phosphate. L-Glutamine + D-Fructose 6-phosphate <=> L-Glutamate + D-Glucosamine 6-phosphate (R00768, EC 2.6.1.16). Catalysed by glutamine---fructose-6-phosphate transaminase (isomerizing): XOO0678, XOO3696.
Step 2: D-Glucosamine 6-phosphate <=> alpha-D-Glucosamine 1-phosphate. alpha-D-Glucosamine 1-phosphate <=> D-Glucosamine 6-phosphate (R02060, EC 5.4.2.10). Catalysed by phosphoglucosamine mutase: XOO3077.
Step 3: alpha-D-Glucosamine 1-phosphate => N-Acetyl-alpha-D-glucosamine 1-phosphate. Acetyl-CoA + alpha-D-Glucosamine 1-phosphate <=> CoA + N-Acetyl-alpha-D-glucosamine 1-phosphate (R05332, EC 2.3.1.157). Catalysed by bifunctional UDP-N-acetylglucosamine pyrophosphorylase / glucosamine-1-phosphate N-acetyltransferase: XOO0673.
Step 4: N-Acetyl-alpha-D-glucosamine 1-phosphate => UDP-N-acetyl-alpha-D-glucosamine. UTP + N-Acetyl-alpha-D-glucosamine 1-phosphate <=> Diphosphate + UDP-N-acetyl-alpha-D-glucosamine (R00416, EC 2.7.7.23). Catalysed by bifunctional UDP-N-acetylglucosamine pyrophosphorylase / glucosamine-1-phosphate N-acetyltransferase: XOO0673.
Step 5: UDP-N-acetyl-alpha-D-glucosamine => UDP-N-acetyl-3-(1-carboxyvinyl)-D-glucosamine. Phosphoenolpyruvate + UDP-N-acetyl-alpha-D-glucosamine <=> UDP-N-acetyl-3-(1-carboxyvinyl)-D-glucosamine + Orthophosphate (R00660, EC 2.5.1.7). Catalysed by UDP-N-acetylglucosamine 1-carboxyvinyltransferase: XOO1190.
Step 6: UDP-N-acetyl-3-(1-carboxyvinyl)-D-glucosamine => UDP-N-acetylmuramate. UDP-N-acetylmuramate + NAD+ <=> UDP-N-acetyl-3-(1-carboxyvinyl)-D-glucosamine + NADH + H+ (R03191, EC 1.3.1.98). Catalysed by UDP-N-acetylmuramate dehydrogenase: XOO2101. Alternatively: UDP-N-acetylmuramate + NADP+ <=> UDP-N-acetyl-3-(1-carboxyvinyl)-D-glucosamine + NADPH + H+ (R03192, EC 1.3.1.98). Catalysed by UDP-N-acetylmuramate dehydrogenase: XOO2101.

[UDP-MurNAc biosynthesis, anhMurNAc => UDP-MurNAc (module M00996, complete in this genome)]
Step 1: 1,6-Anhydro-N-acetyl-beta-muramate => N-Acetylmuramic acid 6-phosphate. ATP + 1,6-Anhydro-N-acetyl-beta-muramate + H2O <=> ADP + N-Acetylmuramic acid 6-phosphate (R12755, EC 2.7.1.170). Catalysed by anhydro-N-acetylmuramic acid kinase: XOO0478.
Step 2: N-Acetylmuramic acid 6-phosphate => N-Acetylmuramate. N-Acetylmuramic acid 6-phosphate + H2O <=> N-Acetylmuramate + Orthophosphate (R11785, EC 3.1.3.105). Catalysed by N-acetyl-D-muramate 6-phosphate phosphatase: XOO2547.
Step 3: N-Acetylmuramate => N-Acetylmuramic acid alpha-1-phosphate. N-Acetylmuramate + ATP <=> N-Acetylmuramic acid alpha-1-phosphate + ADP (R11024, EC 2.7.1.221). Catalysed by N-acetylmuramate 1-kinase: XOO1203.
Step 4: N-Acetylmuramic acid alpha-1-phosphate => UDP-N-acetylmuramate. N-Acetylmuramic acid alpha-1-phosphate + UTP <=> UDP-N-acetylmuramate + Diphosphate (R11025, EC 2.7.7.99). Catalysed by N-acetyl-alpha-D-muramate 1-phosphate uridylyltransferase: XOO1202.

[UDP-Glc biosynthesis, Glc => UDP-Glc (module M00549, complete in this genome)]
Step 1: alpha-D-Glucose => alpha-D-Glucose 6-phosphate. ATP + alpha-D-Glucose <=> ADP + alpha-D-Glucose 6-phosphate (R01786, EC 2.7.1.2). Catalysed by glucokinase: XOO2192, XOO1688.
Step 2: alpha-D-Glucose 6-phosphate <=> D-Glucose 1-phosphate. D-Glucose 1-phosphate <=> alpha-D-Glucose 6-phosphate (R00959, EC 5.4.2.2). Catalysed by phosphomannomutase / phosphoglucomutase: XOO0725, XOO0465.
Step 3: D-Glucose 1-phosphate <=> UDP-glucose. UTP + D-Glucose 1-phosphate <=> Diphosphate + UDP-glucose (R00289, EC 2.7.7.9). Catalysed by UTP--glucose-1-phosphate uridylyltransferase: XOO2056.

[GDP-Man biosynthesis, Fru-6P => GDP-Man (module M01000, complete in this genome)]
Step 1: D-Fructose 6-phosphate <=> D-Mannose 6-phosphate. D-Mannose 6-phosphate <=> D-Fructose 6-phosphate (R00772, EC 5.3.1.8). Catalysed by mannose-1-phosphate guanylyltransferase / mannose-6-phosphate isomerase: XOO0724.
Step 2: D-Mannose 6-phosphate <=> D-Mannose 1-phosphate (R01818, EC 5.4.2.8). Catalysed by phosphomannomutase / phosphoglucomutase: XOO0725, XOO0465.
Step 3: D-Mannose 1-phosphate <=> GDP-mannose. GTP + D-Mannose 1-phosphate <=> Diphosphate + GDP-mannose (R00885, EC 2.7.7.13). Catalysed by mannose-1-phosphate guanylyltransferase / mannose-6-phosphate isomerase: XOO0724.

[UDP-GlcA/GalA biosynthesis, UDP-Glc => UDP-GlcA => UDP-GalA (module M00999, complete in this genome)]
Step 1: UDP-glucose => UDP-glucuronate. UDP-glucose + H2O + 2 NAD+ <=> UDP-glucuronate + 2 NADH + 2 H+ (R00286, EC 1.1.1.22). Catalysed by UDPglucose 6-dehydrogenase: XOO1946.
Step 2: UDP-glucuronate <=> UDP-D-galacturonate (R01385, EC 5.1.3.6). Catalysed by UDP-glucuronate 4-epimerase: XOO0469.

[Further reactions]
- N-Acetyl-D-glucosamine 6-phosphate => D-Glucosamine 6-phosphate. N-Acetyl-D-glucosamine 6-phosphate + H2O <=> D-Glucosamine 6-phosphate + Acetate (R02059, EC 3.5.1.25). Catalysed by N-acetylglucosamine-6-phosphate deacetylase: XOO3695.
- N-Acetyl-D-glucosamine => N-Acetyl-alpha-D-glucosamine 1-phosphate. N-Acetyl-D-glucosamine + ATP <=> N-Acetyl-alpha-D-glucosamine 1-phosphate + ADP (R08968, EC 2.7.1.162, 2.7.1.-). Catalysed by N-acetylmuramate 1-kinase: XOO1203.
- Chitobiose => N-Acetyl-D-glucosamine. Chitobiose + H2O <=> 2 N-Acetyl-D-glucosamine (R00022, EC 3.2.1.52). Catalysed by beta-N-acetylhexosaminidase: XOO1762; hexosaminidase: XOO1684.
- alpha-D-Glucose 6-phosphate <=> beta-D-Fructose 6-phosphate (R02740, EC 5.3.1.9). Catalysed by glucose-6-phosphate isomerase: XOO2242.
- alpha-D-Glucose 6-phosphate <=> D-Fructose 6-phosphate (R13199, EC 5.3.1.9). Catalysed by glucose-6-phosphate isomerase: XOO2242.
- 1,4-beta-D-Xylan => D-Xylose. D-Xylose + 1,4-beta-D-Xylan <=> 1,4-beta-D-Xylan + H2O (R01433, EC 3.2.1.37). Catalysed by xylan 1,4-beta-xylosidase: XOO4277, XOO4165.
- Arabinan => L-Arabinose. Arabinan + H2O <=> Arabinan + L-Arabinose (R01762, EC 3.2.1.55). Catalysed by alpha-L-arabinofuranosidase: XOO1211.
- D-Mannose => D-Mannose 6-phosphate. Protein N(pi)-phospho-L-histidine + D-Mannose <=> Protein histidine + D-Mannose 6-phosphate (R02630, EC 2.7.1.191). Catalysed by mannose PTS system EIIA component: XOO1177.
- D-Fructose => D-Fructose 6-phosphate. ATP + D-Fructose <=> ADP + D-Fructose 6-phosphate (R00760, EC 2.7.1.4). Catalysed by fructokinase: XOO1952.

[Other genes on the map]
- XOO2935: polysaccharide biosynthetic protein [K02474; EC 1.1.1.136, 1.1.1.-]

[Modules complete in this genome]
- UDP-Glc biosynthesis, Glc => UDP-Glc (M00549)
- UDP-GlcNAc biosynthesis, prokaryotes, Fru-6P => UDP-GlcNAc (M00909)
- UDP-MurNAc biosynthesis, Fru-6P => UDP-MurNAc (M00995)
- UDP-GlcA/GalA biosynthesis, UDP-Glc => UDP-GlcA => UDP-GalA (M00999)
- UDP-MurNAc biosynthesis, anhMurNAc => UDP-MurNAc (M00996)
- GDP-Man biosynthesis, Fru-6P => GDP-Man (M01000)
